Brevundimonas-naejangsanensis (paromita98/RECONSTRUCTION-OF-GENOME-SCALE-METABOLIC-MODEL): L-lysine degradation I
Organism: Brevundimonas naejangsanensis
8 reactions and 6 genes.

reaction | equation | compartment | EC | gene rule | PMID
L-lysine carboxy-lyase (cadaverine-forming) | H+ + L-Lysine → CO2 + Cadaverine | cytosol | 4.1.1.18 | - | -
3-aminopropanal:NAD+ oxidoreductase | 2 H+ + NADH + beta-Alanine ⇌ H2O + NAD + 3-Aminopropanal | cytosol | 1.2.1.5 | NZ_CP032707_1_1326563_1327969 or NZ_CP032707_1_1634255_1632834 or NZ_CP032707_1_2027295_2025856 | -
putrescine:2-oxoglutarate aminotransferase | 2-Oxoglutarate + Putrescine → L-Glutamate + 4-Aminobutanal | cytosol | 2.6.1.82 | NZ_CP032707_1_861568_860429 | -
5-Aminopentanoate:2-oxoglutarate aminotransferase | 2-Oxoglutarate + 5-Aminopentanoate ⇌ L-Glutamate + 5-Oxopentanoate | cytosol | 2.6.1.48 | - | -
glutarate-semialdehyde:NAD+ oxidoreductase | H2O + NAD + 5-Oxopentanoate ⇌ 2 H+ + NADH + Glutarate | cytosol | 1.2.1.20 | NZ_CP032707_1_1326521_1327912 or NZ_CP032707_1_1634255_1632834 or NZ_CP032707_1_2027115_2025856 | -
4-aminobutanal:NAD+ 1-oxidoreductase | H2O + NAD + 4-Aminobutanal → 2 H+ + NADH + GABA | cytosol | 1.2.1.3, 1.1.1.70 | NZ_CP032707_1_1326563_1327969 or NZ_CP032707_1_1634255_1632834 or NZ_CP032707_1_2027295_2025856 | -
rxn05118 | 4-Aminobutanal ⇌ H2O + 1-Pyrroline | cytosol | 2.6.1.82 | NZ_CP032707_1_861568_860429 | -
1-pyrroline dehydrogenase | 2 H2O + NAD + 1-Pyrroline → 2 H+ + NADH + GABA | cytosol | 1.2.1.19, 1.5.1.35 | NZ_CP032707_1_1634255_1632834 or NZ_CP032707_1_2027295_2025856 | -